One subsystem of Path2Models BMID000000140292, a genome-scale metabolic model of Monodelphis domestica: 1 reaction and 5 genes.
The model assigns no subsystems; reactions are grouped by the KEGG pathway of their KEGG reaction, so a group may be only a fragment of its pathway. Arrows are two-way because the pipeline did not curate directions.

1. L-tyrosine:2-oxoglutarate aminotransferase, EC 2.6.1.1, 2.6.1.5, 2.6.1.57, 2.6.1.9
   2-oxoglutarate + L-tyrosine zwitterion <-> 3-(4-hydroxyphenyl)pyruvate + L-glutamate  (intracellular)
   Genes: TAT or GOT1 or GOT2 or LOC100010068 or LOC100032718

Subsystem: Novobiocin biosynthesis